One subsystem of E. coli iJR904 (bioasp/meneco-pp), a genome-scale metabolic model of an organism or community that the file does not name: 12 reactions.
The model file names no subsystems; reactions are grouped by the subsystem or pathway that their identifiers have in BiGG, VMH, KEGG or MetaCyc, so a group may be only a fragment of its pathway.

reaction | equation | compartment | EC | gene rule | PMID
3-deoxy-D-arabino-heptulosonate 7-phosphate synthetase | D-Erythrose 4-phosphate + H2O + Phosphoenolpyruvate → Phosphate + 2-Dehydro-3-deoxy-D-arabino-heptonate 7-phosphate | cytosol | 2.5.1.54 | - | -
Indole-3-glycerol-phosphate synthase | 1-(2-Carboxyphenylamino)-1-deoxy-D-ribulose 5-phosphate + H+ → CO2 + C'-(3-Indolyl)-glycerol 3-phosphate + H2O | cytosol | 4.1.1.48 | - | -
Tryptophan synthase (indoleglycerol phosphate) | C'-(3-Indolyl)-glycerol 3-phosphate → Indole + Glyceraldehyde 3-phosphate | cytosol | 4.1.2.8, 4.2.1.20 | - | -
Tryptophanase (L-tryptophan) | H2O + trp-L ⇌ Pyruvate + Indole + Ammonium | cytosol | 4.1.99.1 | - | -
Phenylalanine transaminase | 2-Oxoglutarate + phe-L ⇌ glu-L + Phenylpyruvate | cytosol | 2.6.1.1, 2.6.1.5, 2.6.1.57 | - | -
Shikimate dehydrogenase | 3-Dehydroshikimate + H+ + Nicotinamide adenine dinucleotide phosphate - reduced ⇌ Shikimate + Nicotinamide adenine dinucleotide phosphate | cytosol | 1.1.1.25, 1.1.1.282 | - | -
Shikimate kinase | ATP C10H12N5O13P3 + Shikimate → ADP C10H12N5O10P2 + H+ + Shikimate 5-phosphate | cytosol | 2.7.1.71 | - | -
3-phosphoshikimate 1-carboxyvinyltransferase | Phosphoenolpyruvate + Shikimate 5-phosphate ⇌ Phosphate + 5-O-(1-Carboxyvinyl)-3-phosphoshikimate | cytosol | 2.5.1.19 | - | -
Chorismate synthase | 5-O-(1-Carboxyvinyl)-3-phosphoshikimate → Phosphate + Chorismate | cytosol | 4.2.3.5 | - | -
Anthranilate synthase | Chorismate + gln-L → Pyruvate + H+ + glu-L + Anthranilate | cytosol | 4.1.3.27 | - | -
Anthranilate phosphoribosyltransferase | Anthranilate + 5-Phospho-alpha-D-ribose 1-diphosphate → N-(5-Phospho-D-ribosyl)anthranilate + Diphosphate | cytosol | 2.4.2.18 | - | -
Chorismate mutase | Chorismate → Prephenate | cytosol | 5.4.99.5 | - | -

Subsystem: Tyrosine, Tryptophan, and Phenylalanine Metabolism